One subsystem of CAKI_1_Zielinski_2017_core (PhysiCelldFBA/dfba_sbml_models), a genome-scale metabolic model of Homo sapiens: 4 reactions and 5 genes.
The model file names no subsystems; reactions are grouped by the subsystem or pathway that their identifiers have in BiGG, VMH, KEGG or MetaCyc, so a group may be only a fragment of its pathway.

reaction | equation | compartment | EC | gene rule | PMID
glycine C-acetyltransferase | Acetyl-CoA + Glycine <=> L-2-Amino-3-oxobutanoate + Coenzyme A | mitochondrion | 2.3.1.29, 2.3.1.37 | GCAT | -
glycine-cleavage complex (lipoylprotein), mitochondrial | Glycine + H+ + Lipoylprotein <=> S-Aminomethyldihydrolipoylprotein + CO2 | mitochondrion | 1.4.4.2 | AMT and DLD and GCSH and GLDC | -
glycine-cleavage complex (lipoylprotein) irreversible, mitochondrial | S-Aminomethyldihydrolipoylprotein + 5,6,7,8-Tetrahydrofolate => Dihydrolipolprotein + 5,10-Methylenetetrahydrofolate + Ammonium | mitochondrion | 2.1.2.10 | AMT and DLD and GCSH and GLDC | -
glycine-cleavage complex (lipoylprotein), mitochondrial | Dihydrolipolprotein + Nicotinamide adenine dinucleotide <=> H+ + Lipoylprotein + Nicotinamide adenine dinucleotide - reduced | mitochondrion | 1.8.1.4 | AMT and DLD and GCSH and GLDC | -

Genes: AMT, DLD, GCSH, GLDC, GCAT

Subsystem: Glycine, serine and threonine metabolism